1897034.0 (lanl/friendlyNets): Purine metabolism
Organism: Firmicutes bacterium CAG:321_26_22
26 reactions and 11 genes.
The model file names no subsystems; reactions are grouped by the subsystem or pathway that their identifiers have in BiGG, VMH, KEGG or MetaCyc, so a group may be only a fragment of its pathway.

- Inosine + Phosphate <=> HYXN + Ribose 1-phosphate in the cytosol. inosine:phosphate alpha-D-ribosyltransferase (EC 2.4.2.1, 2.4.2.15), encoded by OLA35280.1.
- Deoxyinosine + Phosphate <=> HYXN + deoxyribose-1-phosphate in the cytosol. Deoxyinosine:orthophosphate ribosyltransferase (EC 2.4.2.1, 2.4.2.4), encoded by OLA35280.1.
- Deoxyadenosine + Phosphate <=> Adenine + deoxyribose-1-phosphate in the cytosol. Deoxyadenosine:orthophosphate ribosyltransferase (EC 2.4.2.1), encoded by OLA35280.1.
- Adenosine + Phosphate <=> Adenine + Ribose 1-phosphate in the cytosol. Adenosine:phosphate alpha-D-ribosyltransferase (EC 2.4.2.1), encoded by OLA35280.1.
- ribose-5-phosphate + Adenine => H2O + AMP in the cytosol. AMP phosphoribohydrolase (EC 3.2.2.4), no gene assigned.
- Guanosine + Phosphate <=> Guanine + Ribose 1-phosphate in the cytosol. guanosine:phosphate alpha-D-ribosyltransferase (EC 2.4.2.1, 2.4.2.15), encoded by OLA35280.1.
- Phosphate + Deoxyguanosine <=> Guanine + deoxyribose-1-phosphate in the cytosol. Deoxyguanosine:orthophosphate ribosyltransferase (EC 2.4.2.1, 2.4.2.4), encoded by OLA35280.1.
- H2O + H+ + Guanine => NH3 + XAN in the cytosol. Guanine aminohydrolase (EC 3.5.4.3), encoded by OLA34607.1.
- Xanthosine + Phosphate <=> XAN + Ribose 1-phosphate in the cytosol. Xanthosine:orthophosphate ribosyltransferase (EC 2.4.2.-, 2.4.2.1), encoded by OLA35280.1.
- Guanosine 3',5'-bis(diphosphate) + H2O => GDP + PPi in the cytosol. guanosine-3',5'-bis(diphosphate) 3'-diphosphohydrolase (EC 3.1.7.2), encoded by OLA34216.1.
- ATP + AMP + H+ <=> 2 ADP in the cytosol. ATP:AMP phosphotransferase (EC 2.7.4.3), encoded by OLA33896.1.
- GTP + trdrd => dGTP + H2O + trdox in the cytosol. 2'-Deoxyguanosine 5'-triphosphate:oxydized-thioredoxin 2'-oxidoreductase (EC 1.17.4.2), encoded by OLA34187.1.
- H2O + dGTP <=> Deoxyguanosine + Triphosphate in the cytosol. dGTP triphosphohydrolase (EC 3.1.5.1), encoded by OLA35215.1.
- dGMP + ATP + H+ <=> dGDP + ADP in the cytosol. ATP:(d)GMP phosphotransferase (EC 2.7.4.12, 2.7.4.8), encoded by OLA34580.1.
- ATP + GTP => Guanosine 5'-triphosphate,3'-diphosphate + AMP + 2 H+ in the cytosol. ATP:GTP 3'-diphosphotransferase (EC 2.7.6.5), encoded by OLA34216.1.
- ATP => cAMP + PPi + H+ in the cytosol. ATP diphosphate-lyase (cyclizing; 3',5'-cyclic-AMP-forming) (EC 4.6.1.1), encoded by OLA33927.1.
- dAMP + ATP + H+ <=> ADP + dADP in the cytosol. ATP:dAMP phosphotransferase (EC 2.7.4.11, 2.7.4.3), encoded by OLA33896.1.
- H2O + GTP => Phosphate + GDP + H+ in the cytosol. GTP phosphohydrolase (vesicle-releasing) (EC 3.6.1.15, 3.6.1.5, 3.6.5.1), encoded by OLA34519.1.
- GDP + trdrd => H2O + dGDP + trdox in the cytosol. 2'-Deoxyguanosine 5'-diphosphate:oxidized-thioredoxin 2'-oxidoreductase (EC 1.17.4.1), encoded by OLA34738.1.
- ATP + CO2 + NH3 <=> Carbamoylphosphate + ADP + 2 H+ in the cytosol. ATP:carbamate phosphotransferase (EC 2.7.2.2), encoded by OLA34717.1.
- ATP + H+ + GMP <=> ADP + GDP in the cytosol. ATP:GMP phosphotransferase (EC 2.7.4.8), encoded by OLA34580.1.
- ATP + trdrd => H2O + dATP + trdox in the cytosol. 2'-Deoxyadenosine 5'-triphosphate:oxydized-thioredoxin 2'-oxidoreductase (EC 1.17.4.2), encoded by OLA34187.1.
- 5-Hydroxy-2-oxo-4-ureido-2,5-dihydro-1H-imidazole-5-carboxylate => (R)-Allantoin + CO2 in the cytosol. rxn04457, no gene assigned.
- H2O + GMP => Phosphate + Guanosine in the cytosol. Guanosine 5'-monophosphate phosphohydrolase (EC 3.1.3.5), no gene assigned.
- H2O + dGMP => Phosphate + Deoxyguanosine in the cytosol. 2'-Deoxyguanosine 5'-monophosphate phosphohydrolase (EC 3.1.3.5), no gene assigned.
- H2O + dAMP => Phosphate + Deoxyadenosine in the cytosol. 2'-Deoxyadenosine 5'-monophosphate phosphohydrolase (EC 3.1.3.5), no gene assigned.